A KEGG organism pathway
Organism: Pseudomonas sp. ATCC 13867 (Prokaryotes > Bacteria > other Gammaproteobacteria > Pseudomonas)
Projected from a reference pathway through KEGG orthologs, so not all of it need apply to this organism.

## Reactions
Benzyl alcohol => Benzaldehyde. Benzyl alcohol + NAD+ <=> Benzaldehyde + NADH + H+ (R01763, EC 1.1.1.90). Catalysed by aryl-alcohol dehydrogenase: H681_06380.
4-Cresol => 4-Hydroxybenzaldehyde. 4-Cresol + 4 Oxidized azurin + H2O <=> 4-Hydroxybenzaldehyde + 4 Reduced azurin + 4 H+ (R02675, EC 1.17.9.1). Catalysed by 4-cresol dehydrogenase (hydroxylating) flavoprotein subunit: H681_14085; 4-cresol dehydrogenase (hydroxylating) cytochrome subunit: H681_14075.
4-Hydroxybenzaldehyde => 4-Hydroxybenzoate. 4-Hydroxybenzaldehyde + NADP+ + H2O <=> 4-Hydroxybenzoate + NADPH + H+ (R01294, EC 1.2.1.96). Catalysed by 4-hydroxybenzaldehyde dehydrogenase (NADP+): H681_14070.
4-Methylcatechol => 3-Methyl-cis,cis-hexadienedioate. 4-Methylcatechol + Oxygen <=> 3-Methyl-cis,cis-hexadienedioate (R05299, EC 1.13.11.1). Catalysed by catechol 1,2-dioxygenase: H681_11380.
3-Methyl-cis,cis-hexadienedioate => 4-Methylmuconolactone. 4-Methylmuconolactone <=> 3-Methyl-cis,cis-hexadienedioate (R05300, EC 5.5.1.1). Catalysed by muconate cycloisomerase: H681_11370.
3-Methyl-cis,cis-hexadienedioate <=> 3-Methylmuconolactone (R09229, EC 5.5.1.1). Catalysed by muconate cycloisomerase: H681_11370.
2-Chloro-5-methylmaleylacetate => 5-Methylmaleylacetate. 2-Chloro-5-methylmaleylacetate + NADH + H+ <=> 5-Methylmaleylacetate + NAD+ + Hydrochloric acid (R09223, EC 1.3.1.32). Catalysed by maleylacetate reductase: H681_11120.
5-Methylmaleylacetate => 2-Methyl-3-oxoadipate. 5-Methylmaleylacetate + NADH + H+ <=> 2-Methyl-3-oxoadipate + NAD+ (R09224, EC 1.3.1.32). Catalysed by maleylacetate reductase: H681_11120.
2,4-Dimethylphenol => 4-Hydroxy-3-methylbenzaldehyde. 2,4-Dimethylphenol + 4 Oxidized azurin + H2O <=> 4-Hydroxy-3-methylbenzaldehyde + 4 Reduced azurin + 4 H+ (R11194, EC 1.17.9.1). Catalysed by 4-cresol dehydrogenase (hydroxylating) flavoprotein subunit: H681_14085; 4-cresol dehydrogenase (hydroxylating) cytochrome subunit: H681_14075.
4-Hydroxy-3-methylbenzaldehyde => 4-Hydroxy-3-methylbenzoate. 4-Hydroxy-3-methylbenzaldehyde + NADP+ + H2O <=> 4-Hydroxy-3-methylbenzoate + NADPH + H+ (R11195, EC 1.2.1.96). Catalysed by 4-hydroxybenzaldehyde dehydrogenase (NADP+): H681_14070.

This pathway is Toluene degradation - Pseudomonas sp. ATCC 13867.
KEGG pathway pdr00623
Class: Metabolism > Xenobiotics biodegradation and metabolism
